# Pentose phosphate pathway - Methylosinus sp. 3S-1
KEGG pathway myss00030
Organism: Methylosinus sp. 3S-1 (Prokaryotes > Bacteria > Alphaproteobacteria > Methylosinus)
Projected from a reference pathway through KEGG orthologs, so not all of it need apply to this organism.
Only part of this genome's gene assignments is listed here.
Class: Metabolism > Carbohydrate metabolism

[Reactions]
* D-Ribulose 5-phosphate <=> D-Ribose 5-phosphate. D-Ribose 5-phosphate <=> D-Ribulose 5-phosphate (R01056, EC 5.3.1.6). Catalysed by ribose 5-phosphate isomerase A: rpiA (Ms3S1_28050).
